AGORA2 Escherichia coli KTE130: Fructose and mannose metabolism
Organism: Escherichia coli KTE130
29 reactions and 47 genes.

- Water + 2(alpha-D-Mannosyl-6-phosphate)-D-glycerate ⇌ D-glycerate + D-Mannose 6-phosphate in the cytosol. 2-O-alpha-mannosyl-6-phosphate-D-glycerate hydrolase, encoded by WP_000648976.1.
- D-Mannose 6-phosphate ⇌ D-Fructose 6-phosphate in the cytosol. Mannose-6-Phosphate Isomerase (EC 5.3.1.8), encoded by A1YG_RS10465 or A1YG_RS13125 or WP_001170664.1.
- ADP + D-Fructose 6-phosphate ⇌ AMP + D-Fructose 1,6-bisphosphate + proton in the cytosol. ADP:D-fructose-6-phosphate 1-phosphotransferase, encoded by WP_000621656.1 or WP_001300603.1 or A1YG_RS01210.
- D-Mannitol 1-phosphate + Nicotinamide adenine dinucleotide ⇌ D-Fructose 6-phosphate + proton + Nicotinamide adenine dinucleotide - reduced in the cytosol. mannitol-1-phosphate 5-dehydrogenase (EC 1.1.1.17), encoded by (WP_071524900.1 or WP_071587483.1) or (WP_071524900.1 or WP_071587483.1).
- Nicotinamide adenine dinucleotide + D-Sorbitol 6-phosphate ⇌ D-Fructose 6-phosphate + proton + Nicotinamide adenine dinucleotide - reduced in the cytosol. sorbitol-6-phosphate dehydrogenase (EC 1.1.1.140), encoded by A1YG_RS06995 or A1YG_RS06995.
- D-Mannose 1-phosphate ⇌ D-Mannose 6-phosphate in the cytosol. Phosphomannomutase (EC 5.4.2.8), encoded by A1YG_RS10470.
- beta-D-Fructose 2-phosphate + Water ⇌ D-Fructose + proton + hydrogenphosphate in the cytosol. D-Fructose 2-phosphate phosphatase, encoded by WP_001336489.1.
- ATP + D-Fructose → ADP + D-Fructose 6-phosphate + proton in the cytosol. Hexokinase (D-Fructose:ATP) (EC 2.7.1.1, 2.7.1.4), no gene assigned.
- ATP + D-Fructose → ADP + D-Fructose 1-phosphate + proton in the cytosol. Ketohexokinase (EC 2.7.1.3), encoded by A1YG_RS00165.
- D-Fructose 1-phosphate ⇌ Dihydroxyacetone phosphate + D-Glyceraldehyde in the cytosol. D-Fructose 1-Phosphate D-Glyceraldehyde-3-Phosphate-Lyase (EC 4.1.2.13), encoded by A1YG_RS05850 or WP_000440781.1.
- L-Fuculose 1-phosphate ⇌ Dihydroxyacetone phosphate + (S)-lactaldehyde in the cytosol. L-fuculose 1-phosphate aldolase (EC 4.1.2.17), encoded by (A1YG_RS22620 or A1YG_RS06515) or A1YG_RS04405.
- L-Rhamnulose 1-phosphate ⇌ Dihydroxyacetone phosphate + (S)-lactaldehyde in the cytosol. Rhamnulose-1-phosphate aldolase (EC 4.1.2.19), encoded by A1YG_RS00515 or WP_001179745.1.
- ATP + D-Glyceraldehyde → ADP + Glyceraldehyde 3-phosphate + proton in the cytosol. Triokinase (EC 2.7.1.28), encoded by WP_001333621.1 or A1YG_RS18730.
- D-glucose ⇌ D-Fructose in the cytosol. xylose isomerase (EC 5.3.1.5), encoded by (WP_001149591.1 or A1YG_RS02220) or (WP_000789986.1 or A1YG_RS24175).
- ATP + Erythritol ⇌ ADP + D-Erythritol 4-phosphate in the cytosol. ATP:erythritol 4-phosphotransferase, encoded by WP_000136788.1 or A1YG_RS00400.
- beta-D-fructofuranose 2,6-bisphosphate(4-) + Water → D-Fructose 6-phosphate + hydrogenphosphate in the cytosol. Fructose-2, 6-Bisphosphate 2-Phosphatase (EC 3.1.3.46), encoded by A1YG_RS18890.
- L-fucose ⇌ L-fuculose in the cytosol. L-fucose isomerase (EC 5.3.1.25), encoded by A1YG_RS06505 or WP_000724158.1.
- ATP + L-fuculose → ADP + L-Fuculose 1-phosphate + proton in the cytosol. L-fuculokinase (EC 2.7.1.51), encoded by A1YG_RS06500 or WP_000808393.1.
- ATP + L-fucose → ADP + L-Fucose 1-phosphate + proton in the cytosol. Fucokinase (EC 2.7.1.52), encoded by A1YG_RS09645 or WP_000091263.1.
- ATP + D-Mannose → ADP + proton + D-Mannose 6-phosphate in the cytosol. Hexokinase (D-Mannose:ATP) (EC 2.7.1.1, 2.7.1.7), no gene assigned.
- GDP + proton + D-Mannose 1-phosphate → GDP-alpha-D-mannose(2-) + hydrogenphosphate in the cytosol. Mannose-1-Phosphate Guanylyltransferase (GDP) (EC 2.7.7.22), encoded by A1YG_RS10465 or A1YG_RS10465.
- GDP-alpha-D-mannose(2-) → GDP-4-dehydro-6-deoxy-alpha-D-mannose(2-) + Water in the cytosol. GDP-D-Mannose Dehydratase (EC 4.2.1.47), encoded by A1YG_RS10445 or WP_000048190.1.
- GDP-4-dehydro-6-deoxy-alpha-D-mannose(2-) + proton + Nicotinamide adenine dinucleotide phosphate - reduced → GDP-L-fucose(2-) + Nicotinamide adenine dinucleotide phosphate in the cytosol. GDP-L-Fucose Synthase (EC 1.1.1.271), encoded by A1YG_RS10450.
- Water + mannotriose (beta-1,4) ⇌ D-Galactose + Melibiose in the cytosol. Alpha-galactosidase (EC 3.2.1.22), encoded by A1YG_RS23690.
- Water + D-Mannitol 1-phosphate → D-Mannitol + hydrogenphosphate in the cytosol. mannitol 1 phosphatase, encoded by A1YG_RS16260.
- L-Rhamnose ⇌ L-Rhamnulose in the cytosol. L-rhamnose isomerase (EC 5.3.1.14), encoded by (A1YG_RS00510 or WP_001311268.1) or (A1YG_RS00510 or WP_001311268.1).
- ATP + L-Rhamnulose → ADP + proton + L-Rhamnulose 1-phosphate in the cytosol. rhamnulokinase (EC 2.7.1.5), encoded by A1YG_RS00505 or WP_000144073.1.
- Water + Nicotinamide adenine dinucleotide + Salicylaldehyde ⇌ 2 proton + Nicotinamide adenine dinucleotide - reduced + Salicylic acid, o-Hydroxybenzoic acid in the cytosol. salicylaldehyde:NAD+ oxidoreductase, encoded by A1YG_RS02920 or WP_000799956.1.
- Nicotinamide adenine dinucleotide phosphate - reduced + L-Sorbose 1-phosphate ⇌ Nicotinamide adenine dinucleotide phosphate + D-Sorbitol 6-phosphate in the cytosol. L-sorbose 1-phosphate reductase (EC 1.1.1.-), encoded by WP_000853199.1.